One subsystem of Path2Models BMID000000141776, a genome-scale metabolic model of Erwinia billingiae (strain Eb661): 64 reactions and 107 genes.
The model assigns no subsystems; reactions are grouped by the KEGG pathway of their KEGG reaction, so a group may be only a fragment of its pathway. Arrows are two-way because the pipeline did not curate directions.

- H(+) + L-glutamine zwitterion + ADP + phosphate ⇌ NH4(+) + ATP + L-glutamate in the intracellular. L-Glutamate:ammonia ligase (ADP-forming) (EC 6.3.1.2), encoded by glnA or glnT or MetaCyc_GHYX_36_MONOMER or MetaCyc_GHYX_1787_MONOMER.
- H2O + NAD(+) + L-glutamate ⇌ H(+) + NADH(2-) + NH4(+) + 2-oxoglutarate in the intracellular. L-glutamate:NAD+ oxidoreductase (deaminating) (EC 1.4.1.2, 1.4.1.3, 1.4.1.4), encoded by EBC_RS13100 or EBC_RS09345 or EBC_RS20445 or EBC_RS21215 or EBC_RS21925.
- H2O + NADP(+) + L-glutamate ⇌ H(+) + NH4(+) + 2-oxoglutarate + NADPH in the intracellular. L-Glutamate:NADP+ oxidoreductase (deaminating) (EC 1.4.1.13, 1.4.1.2, 1.4.1.3, 1.4.1.4), encoded by EBC_RS13100 or EBC_RS09345 or EBC_RS20445 or EBC_RS21215 or EBC_RS21925 or MetaCyc_GHYX_4139_MONOMER or MetaCyc_GHYX_2322_MONOMER.
- 2-oxoglutarate + N(2)-acetyl-L-ornithine zwitterion ⇌ 2-acetamido-5-oxopentanoate + L-glutamate in the intracellular. N2-Acetyl-L-ornithine:2-oxoglutarate aminotransferase (EC 2.6.1.11), encoded by argD or MetaCyc_GHYX_4270_MONOMER.
- H(+) + N-acetyl-L-gamma-glutamyl phosphate(3-) + NADPH ⇌ 2-acetamido-5-oxopentanoate + NADP(+) + phosphate in the intracellular. N-acetyl-L-glutamate-5-semialdehyde:NADP+ 5-oxidoreductase (phosphrylating) (EC 1.2.1.38), encoded by argC or MetaCyc_GHYX_173_MONOMER.
- 2 H2O + (S)-1-pyrroline-5-carboxylate + NADP(+) ⇌ H(+) + NADPH + L-glutamate in the intracellular. (S)-1-pyrroline-5-carboxylate:NADP+ oxidoreductase (EC 1.5.1.12), encoded by putA or MetaCyc_GHYX_2692_MONOMER.
- 2 H2O + (S)-1-pyrroline-5-carboxylate + NAD(+) ⇌ H(+) + NADH(2-) + L-glutamate in the intracellular. (S)-1-pyrroline-5-carboxylate:NAD+ oxidoreductase (EC 1.5.1.-, 1.5.1.12), encoded by putA.
- H(+) + CoA + N-acetyl-L-glutamate(2-) ⇌ acetyl-CoA(4-) + L-glutamate in the intracellular. acetyl-CoA:L-glutamate N-acetyltransferase (EC 2.1.4.1, 2.3.1.1), encoded by argA or MetaCyc_GHYX_3663_MONOMER.
- H(+) + N-acetylputrescinium + CoA ⇌ putrescine + acetyl-CoA(4-) in the intracellular. acetyl-CoA:putrescine N-acetyltransferase (EC 2.3.1.57), encoded by speG or MetaCyc_GHYX_3510_MONOMER.
- H(+) + spermidine(3+) + 5'-S-methyl-5'-thioadenosine ⇌ putrescine + S-adenosylmethioninaminium in the intracellular. S-adenosylmethioninamine:putrescine 3-aminopropyltransferase (EC 2.5.1.16), encoded by speE or MetaCyc_GHYX_4812_MONOMER or MetaCyc_GHYX_808_MONOMER.
- H(+) + S-adenosyl-L-methionine ⇌ CO(2) + S-adenosylmethioninaminium in the intracellular. S-adenosyl-L-methionine carboxy-lyase [(5-deoxy-5-adenosyl)(3-aminopropyl)methylsulfonium-forming] (EC 4.1.1.50), encoded by speD or MetaCyc_GHYX_807_MONOMER.
- H(+) + 5'-S-methyl-5'-thioadenosine + spermine(4+) ⇌ spermidine(3+) + S-adenosylmethioninaminium in the intracellular. S-adenosylmethioninamine:spermidine 3-aminopropyltransferase (EC 2.5.1.16, 2.5.1.22), encoded by speE.
- AH2 + propane-1,3-diamine + 4-ammoniobutanal ⇌ spermidine(3+) + H2O + an oxidized electron acceptor in the intracellular. Spermidine:(acceptor) oxidoreductase (EC 1.5.99.6), encoded by EBC_RS13430.
- H(+) + AH2 + (S)-1-pyrroline-5-carboxylate ⇌ L-proline + an oxidized electron acceptor in the intracellular. L-proline:(acceptor) oxidoreductase (EC 1.5.99.8), encoded by putA or proC or MetaCyc_GHYX_2692_MONOMER.
- H(+) + H(+) + NADH(2-) + (S)-1-pyrroline-5-carboxylate ⇌ L-proline + NAD(+) in the intracellular. L-Proline:NAD+ 5-oxidoreductase (EC 1.5.1.2, 1.5.99.8), encoded by proC or putA.
- H(+) + H(+) + NADH(2-) + 1-pyrroline-3-hydroxy-5-carboxylate ⇌ NAD(+) + trans-4-hydroxy-L-proline zwitterion in the intracellular. trans-4-Hydroxy-L-proline:NAD+ 5-oxidoreductase (EC 1.5.1.12, 1.5.1.2), encoded by proC.
- H(+) + H(+) + NADPH + 1-pyrroline-3-hydroxy-5-carboxylate ⇌ NADP(+) + trans-4-hydroxy-L-proline zwitterion in the intracellular. trans-4-Hydroxy-L-proline:NADP+ 5-oxidoreductase (EC 1.5.1.12, 1.5.1.2), encoded by proC.
- H(+) + FADH2 + 1-pyrroline-3-hydroxy-5-carboxylate ⇌ trans-4-hydroxy-L-proline zwitterion + FAD in the intracellular. trans-4-Hydroxy-L-proline:(acceptor) oxidoreductase (EC 1.5.-.-, 1.5.1.12, 1.5.99.8), encoded by proC.
- 2 H(+) + (S)-1-pyrroline-5-carboxylate + NADPH ⇌ L-proline + NADP(+) in the intracellular. L-Proline:NADP+ 5-oxidoreductase (EC 1.5.1.2), encoded by proC or putA or MetaCyc_GHYX_991_MONOMER.
- 2 H2O + NADP(+) + 1-pyrroline-3-hydroxy-5-carboxylate ⇌ H(+) + 4-hydroxy-L-glutamate(1-) + NADPH in the intracellular. L-1-Pyrroline-3-hydroxy-5-carboxylate:NADP+ oxidoreductase (EC 1.5.1.12), encoded by putA.
- 2 H2O + NAD(+) + 1-pyrroline-3-hydroxy-5-carboxylate ⇌ H(+) + NADH(2-) + 4-hydroxy-L-glutamate(1-) in the intracellular. L-1-Pyrroline-3-hydroxy-5-carboxylate:NAD+ oxidoreductase (EC 1.5.1.-, 1.5.1.12), encoded by putA or MetaCyc_GHYX_2692_MONOMER.
- H2O + L-4-hydroxyglutamate semialdehyde + NAD(+) ⇌ 2 H(+) + NADH(2-) + 4-hydroxy-L-glutamate(1-) in the intracellular. L-erythro-4-Hydroxyglutamate:NAD+ oxidoreductase (EC 1.5.1.12, 1.5.99.8), encoded by putA.
- 2-oxoglutarate + 4-hydroxy-L-glutamate(1-) ⇌ L-glutamate + D-4-hydroxy-2-oxoglutarate in the intracellular. L-erythro-4-hydroxyglutamate:2-oxoglutarate aminotransferase (EC 2.6.1.1, 2.6.1.23), encoded by EBC_RS09345 or EBC_RS20445 or EBC_RS21215.
- pyruvate + glyoxylate ⇌ D-4-hydroxy-2-oxoglutarate in the intracellular. D-4-Hydroxy-2-oxoglutarate glyoxylate-lyase (EC 4.1.1.3, 4.1.2.14, 4.1.3.16), encoded by EBC_RS14220.
- 4-hydroxy-L-glutamate(1-) + oxaloacetate ⇌ D-4-hydroxy-2-oxoglutarate + D-aspartate(1-) in the intracellular. D-Aspartate:2-oxoglutarate aminotransferase (EC 2.6.1.21), encoded by EBC_RS09345 or EBC_RS20445 or EBC_RS21215.
- N(2)-succinyl-L-ornithinate(1-) + 2-oxoglutarate ⇌ N-succinyl-L-glutamic 5-semialdehyde(2-) + L-glutamate in the intracellular. N2-succinyl-L-ornithine:2-oxoglutarate 5-aminotransferase (EC 2.6.1.81), encoded by EBC_RS11105 or MetaCyc_GHYX_1917_MONOMER.
- succinate(2-) + L-glutamate ⇌ N-(3-carboxylatopropanoyl)-L-glutamate(3-) + H2O in the intracellular. N-succinyl-L-glutamate amidohydrolase (EC 3.5.1.96), encoded by astE or MetaCyc_GHYX_1921_MONOMER or MetaCyc_GHYX_2986_MONOMER.
- 2 H(+) + NADH(2-) + N-(3-carboxylatopropanoyl)-L-glutamate(3-) ⇌ N-succinyl-L-glutamic 5-semialdehyde(2-) + H2O + NAD(+) in the intracellular. N-succinyl-L-glutamate 5-semialdehyde:NAD+ oxidoreductase (EC 1.2.1.71), encoded by astD or MetaCyc_GHYX_2393_MONOMER or MetaCyc_GHYX_2676_MONOMER or MetaCyc_GHYX_1919_MONOMER.
- H2O + L-glutamic 5-semialdehyde zwitterion + NAD(+) ⇌ 2 H(+) + NADH(2-) + L-glutamate in the intracellular. L-Glutamate 5-semialdehyde:NAD+ oxidoreductase (EC 1.5.1.12), encoded by putA.
- ATP + L-glutamate ⇌ L-gamma-glutamyl phosphate(2-) + ADP in the intracellular. ATP:L-glutamate 5-phosphotransferase (EC 2.7.2.11), encoded by proB or MetaCyc_GHYX_929_MONOMER.
- H(+) + L-gamma-glutamyl phosphate(2-) + NADPH ⇌ L-glutamic 5-semialdehyde zwitterion + NADP(+) + phosphate in the intracellular. L-glutamate-5-semialdehyde:NADP+ 5-oxidoreductase (phosphorylating) (EC 1.2.1.41), encoded by proA or MetaCyc_GHYX_930_MONOMER.
- H(+) + H2O + (S)-1-pyrroline-5-carboxylate ⇌ L-glutamic 5-semialdehyde zwitterion in the intracellular. R03314, no gene assigned.
- H2O + 4-ammoniobutanal + NADP(+) ⇌ 2 H(+) + 4-aminobutanoate + NADPH in the intracellular. 4-Aminobutyraldehyde:NAD+ oxidoreductase (EC 1.2.1.3), encoded by exaC or EBC_RS15905.
- 4-(L-gamma-glutamylamino)butanoate + H2O ⇌ 4-aminobutanoate + L-glutamate in the intracellular. 4-(Glutamylamino)butanoate amidohydrolase (EC 3.5.1.94), encoded by puuD or MetaCyc_GHYX_2970_MONOMER.
- H2O + 4-ammoniobutanal + NAD(+) ⇌ 2 H(+) + NADH(2-) + 4-aminobutanoate in the intracellular. 4-aminobutanal:NAD+ 1-oxidoreductase (EC 1.2.1.-, 1.2.1.19, 1.2.1.3), encoded by exaC or EBC_RS15905.
- 2 H(+) + NADH(2-) + 4-acetamidobutanoate ⇌ 4-acetamidobutanal + H2O + NAD(+) in the intracellular. N4-Acetylaminobutanal:NAD+ oxidoreductase (EC 1.2.1.3), encoded by exaC or EBC_RS15905 or MetaCyc_GHYX_2318_MONOMER or MetaCyc_GHYX_2393_MONOMER or MetaCyc_GHYX_2676_MONOMER or MetaCyc_GHYX_2903_MONOMER.
- H(+) + gamma-L-glutamylputrescinium(1+) + ADP + phosphate ⇌ putrescine + ATP + L-glutamate in the intracellular. glutamate putrescine ligase (EC 6.3.1.11), encoded by EBC_RS16230 or MetaCyc_GHYX_2969_MONOMER.
- H2O + L-glutamine zwitterion ⇌ NH4(+) + L-glutamate in the intracellular. L-Glutamine amidohydrolase (EC 1.4.1.13, 1.4.7.1, 3.5.1.2, 3.5.1.38, 4.3.3.6, 6.3.5.4, 6.3.5.5), encoded by glnA or glnT or MetaCyc_GHYX_1317_MONOMER or MetaCyc_GHYX_4139_MONOMER or MetaCyc_GHYX_715_MONOMER or MetaCyc_GHYX_716_MONOMER.
- L-ornithinium(1+) + N-acetyl-L-glutamate(2-) ⇌ N(2)-acetyl-L-ornithine zwitterion + L-glutamate in the intracellular. N2-Acetyl-L-ornithine:L-glutamate N-acetyltransferase (EC 2.3.1.35), encoded by argE or EBC_RS18300 or argE.
- H2O + N(2)-acetyl-L-ornithine zwitterion ⇌ L-ornithinium(1+) + acetate in the intracellular. N2-Acetyl-L-ornithine amidohydrolase (EC 3.5.1.14, 3.5.1.16), encoded by argE or EBC_RS18300 or argE or MetaCyc_GHYX_350_MONOMER or MetaCyc_GHYX_3394_MONOMER or MetaCyc_GHYX_3931_MONOMER or MetaCyc_GHYX_172_MONOMER.
- H(+) + L-citrulline zwitterion + phosphate ⇌ L-ornithinium(1+) + carbamoyl phosphate(2-) in the intracellular. Carbamoyl-phosphate:L-ornithine carbamoyltransferase (EC 2.1.3.3), encoded by argF or MetaCyc_GHYX_4063_MONOMER.
- H2O + L-argininium(1+) ⇌ L-ornithinium(1+) + urea in the intracellular. L-Arginine amidinohydrolase (EC 3.5.3.1), encoded by EBC_RS15405 or MetaCyc_GHYX_2799_MONOMER.
- H(+) + L-ornithinium(1+) ⇌ putrescine + CO(2) in the intracellular. L-ornithine carboxy-lyase (putrescine-forming) (EC 4.1.1.17), encoded by EBC_RS20150 or MetaCyc_GHYX_3774_MONOMER.
- H(+) + L-argininium(1+) ⇌ CO(2) + agmatinium(2+) in the intracellular. L-arginine carboxy-lyase (agmatine-forming) (EC 4.1.1.19), encoded by speA or MetaCyc_GHYX_3750_MONOMER.
- H2O + agmatinium(2+) ⇌ urea + putrescine in the intracellular. Agmatine amidinohydrolase (EC 3.5.3.11), encoded by speB or MetaCyc_GHYX_2799_MONOMER or MetaCyc_GHYX_1462_MONOMER or MetaCyc_GHYX_3749_MONOMER.
- putrescine + acetate ⇌ N-acetylputrescinium + H2O in the intracellular. N-Acetylputrescine acetylhydrolase (EC 3.5.1.62), encoded by speG.
- H(+) + urea-1-carboxylate + ADP + phosphate ⇌ urea + ATP + bicarbonate in the intracellular. Urea:carbon-dioxide ligase (ADP-forming) (EC 6.3.4.6), encoded by uca.
- H2O + creatine zwitterion ⇌ urea + sarcosine in the intracellular. Creatine amidinohydrolase (EC 3.5.3.3), no gene assigned.
- 2 H(+) + N(2)-(3-carboxylatopropionyl)-L-arginine(1-) + 2 H2O ⇌ N(2)-succinyl-L-ornithinate(1-) + CO(2) + 2 NH4(+) in the intracellular. N2-succinyl-L-arginine iminohydrolase (decarboxylating) (EC 2.6.1.69, 3.5.3.23), encoded by astB or MetaCyc_GHYX_1920_MONOMER.
- 3 H(+) + urea-1-carboxylate + H2O ⇌ 2 CO(2) + 2 NH4(+) in the intracellular. urea-1-carboxylate amidohydrolase (EC 3.5.1.54), encoded by atzF or MetaCyc_GHYX_1338_MONOMER or MetaCyc_GHYX_1339_MONOMER or MetaCyc_GHYX_3836_MONOMER or MetaCyc_GHYX_3837_MONOMER.
- 2 H(+) + carbamoyl phosphate(2-) + ADP ⇌ CO(2) + NH4(+) + ATP in the intracellular. ATP:carbamate phosphotransferase (EC 2.7.2.2), no gene assigned.
- gamma-L-glutamylputrescinium(1+) + H2O + dioxygen ⇌ gamma-glutamyl-gamma-aminobutyraldehyde + NH4(+) + hydrogen peroxide in the intracellular. R07415 (EC 1.4.3.-), encoded by EBC_RS16245 or MetaCyc_GHYX_2972_MONOMER.
- 2 H(+) + 4-(L-gamma-glutamylamino)butanoate + NADPH ⇌ gamma-glutamyl-gamma-aminobutyraldehyde + H2O + NADP(+) in the intracellular. R07418 (EC 1.2.1.-), encoded by MetaCyc_GHYX_2003_MONOMER.
- L-ornithinium(1+) ⇌ L-proline + NH4(+) in the intracellular. L-ornithine ammonia-lyase (cyclizing; L-proline-forming) (EC 4.3.1.12), encoded by EBC_RS00170 or MetaCyc_GHYX_4952_MONOMER.
- H(+) + creatinine + H2O ⇌ NH4(+) + N-methylhydantoin in the intracellular. Creatinine iminohydrolase (EC 3.5.4.1, 3.5.4.21), encoded by EBC_RS15285 or EBC_RS18135 or EBC_RS22595.
- 2 H(+) + N-carbamoylsarcosinate + ADP + phosphate ⇌ N-methylhydantoin + 2 H2O + ATP in the intracellular. N-Methylimidazolidine-2,4-dione amidohydrolase (ATP-hydrolysing) (EC 3.5.2.14), encoded by EBC_RS15835 or EBC_RS15840.
- H2O + 4-guanidiniumylbutanamide(1+) ⇌ 4-guanidinobutanoic acid zwitterion + NH4(+) in the intracellular. 4-Guanidinobutanamide amidohydrolase (EC 3.5.1.4), encoded by MetaCyc_GHYX_682_MONOMER or MetaCyc_GHYX_898_MONOMER or MetaCyc_GHYX_1191_MONOMER or MetaCyc_GHYX_3604_MONOMER or MetaCyc_GHYX_3975_MONOMER or MetaCyc_GHYX_676_MONOMER.
- H2O + N-acetyl-L-citrullinate ⇌ L-citrulline zwitterion + acetate in the intracellular. N-acetyl-L-citrulline amidohydrolase (EC 3.5.1.16, 3.5.1.-), encoded by argE or EBC_RS18300 or argE or MetaCyc_GHYX_350_MONOMER or MetaCyc_GHYX_3394_MONOMER or MetaCyc_GHYX_3931_MONOMER or MetaCyc_GHYX_172_MONOMER.
- H(+) + diphosphate(3-) + AMP + (N(omega)-L-arginino)succinate(1-) ⇌ L-citrulline zwitterion + ATP + L-aspartate(1-) in the intracellular. L-Citrulline:L-aspartate ligase (AMP-forming) (EC 6.3.4.5), encoded by EBC_RS02240 or MetaCyc_GHYX_175_MONOMER.
- hydrogen peroxide + propane-1,3-diamine + 4-ammoniobutanal ⇌ spermidine(3+) + H2O + dioxygen in the intracellular. spermidine:(acceptor) oxidoreductase (EC 1.5.3.14, 1.5.99.6), encoded by EBC_RS13430.
- ATP + N-acetyl-L-glutamate(2-) ⇌ N-acetyl-L-gamma-glutamyl phosphate(3-) + ADP in the intracellular. ATP:N-acetyl-L-glutamate 5-phosphotransferase (EC 2.7.2.8), encoded by argB or MetaCyc_GHYX_174_MONOMER.
- H(+) + CoA + N(2)-(3-carboxylatopropionyl)-L-arginine(1-) ⇌ L-argininium(1+) + succinyl-CoA(5-) in the intracellular. succinyl-CoA:L-arginine N2-succinyltransferase (EC 2.3.1.109), encoded by astA.
- L-argininium(1+) + fumarate(2-) ⇌ (N(omega)-L-arginino)succinate(1-) in the intracellular. 2-(Nomega-L-arginino)succinate arginine-lyase (fumarate-forming) (EC 4.3.2.1), encoded by argH or argH or MetaCyc_GHYX_176_MONOMER or MetaCyc_GHYX_1453_MONOMER.
- creatinine + H2O ⇌ creatine zwitterion in the intracellular. Creatinine amidohydrolase (EC 3.5.2.10), encoded by EBC_RS15295 or EBC_RS22545 or MetaCyc_GHYX_2779_MONOMER or MetaCyc_GHYX_4265_MONOMER.

Genes: EBC_RS02240, MetaCyc_GHYX_175_MONOMER, argH, MetaCyc_GHYX_176_MONOMER, MetaCyc_GHYX_1453_MONOMER, EBC_RS13100, EBC_RS09345, EBC_RS20445, EBC_RS21215, EBC_RS21925, MetaCyc_GHYX_4139_MONOMER, MetaCyc_GHYX_2322_MONOMER, glnA, glnT, MetaCyc_GHYX_36_MONOMER, MetaCyc_GHYX_1787_MONOMER, putA, MetaCyc_GHYX_2692_MONOMER, speE, MetaCyc_GHYX_4812_MONOMER, MetaCyc_GHYX_808_MONOMER, speD, MetaCyc_GHYX_807_MONOMER, argF, MetaCyc_GHYX_4063_MONOMER, EBC_RS15405, MetaCyc_GHYX_2799_MONOMER, argA, MetaCyc_GHYX_3663_MONOMER, argB, MetaCyc_GHYX_174_MONOMER, argC, MetaCyc_GHYX_173_MONOMER, argD, MetaCyc_GHYX_4270_MONOMER, argE, EBC_RS18300, MetaCyc_GHYX_350_MONOMER, MetaCyc_GHYX_3394_MONOMER, MetaCyc_GHYX_3931_MONOMER, MetaCyc_GHYX_172_MONOMER, proC, MetaCyc_GHYX_991_MONOMER, EBC_RS14220, EBC_RS15835, EBC_RS15840, speA, MetaCyc_GHYX_3750_MONOMER, speB, MetaCyc_GHYX_1462_MONOMER, MetaCyc_GHYX_3749_MONOMER, astA, astB, MetaCyc_GHYX_1920_MONOMER, EBC_RS11105, MetaCyc_GHYX_1917_MONOMER, astD, MetaCyc_GHYX_2393_MONOMER, MetaCyc_GHYX_2676_MONOMER, MetaCyc_GHYX_1919_MONOMER, astE, MetaCyc_GHYX_1921_MONOMER, MetaCyc_GHYX_2986_MONOMER, EBC_RS20150, MetaCyc_GHYX_3774_MONOMER, proB, MetaCyc_GHYX_929_MONOMER, proA, MetaCyc_GHYX_930_MONOMER, EBC_RS16230, MetaCyc_GHYX_2969_MONOMER, EBC_RS16245, MetaCyc_GHYX_2972_MONOMER, puuD, MetaCyc_GHYX_2970_MONOMER, exaC, EBC_RS15905, speG, MetaCyc_GHYX_3510_MONOMER, MetaCyc_GHYX_2318_MONOMER, MetaCyc_GHYX_2903_MONOMER, uca, atzF, MetaCyc_GHYX_1338_MONOMER, MetaCyc_GHYX_1339_MONOMER, MetaCyc_GHYX_3836_MONOMER, MetaCyc_GHYX_3837_MONOMER, EBC_RS00170, MetaCyc_GHYX_4952_MONOMER, EBC_RS15295, EBC_RS22545, MetaCyc_GHYX_2779_MONOMER, MetaCyc_GHYX_4265_MONOMER, EBC_RS13430, EBC_RS15285, EBC_RS18135, EBC_RS22595, MetaCyc_GHYX_1317_MONOMER, MetaCyc_GHYX_715_MONOMER, MetaCyc_GHYX_716_MONOMER, MetaCyc_GHYX_682_MONOMER, MetaCyc_GHYX_898_MONOMER, MetaCyc_GHYX_1191_MONOMER, MetaCyc_GHYX_3604_MONOMER, MetaCyc_GHYX_3975_MONOMER, MetaCyc_GHYX_676_MONOMER, MetaCyc_GHYX_2003_MONOMER

Subsystem: Arginine and proline metabolism